Polyketide sugar unit biosynthesis in Methanoculleus marisnigri (strain ATCC 35101 / DSM 1498 / JR1)
Subsystem of Path2Models BMID000000141782, a genome-scale metabolic model of Methanoculleus marisnigri (strain ATCC 35101 / DSM 1498 / JR1). It holds 3 reactions and 6 genes.
The model assigns no subsystems; reactions are grouped by the KEGG pathway of their KEGG reaction, so a group may be only a fragment of its pathway. Arrows are two-way because the pipeline did not curate directions.

reaction | equation | compartment | EC | gene rule | PMID
dTDP-6-deoxy-L-talose:NADP+ 4-oxidoreductase | H(+) + dTDP-4-dehydro-6-deoxy-L-mannose(2-) + NADPH <-> NADP(+) + dTDP-6-deoxy-beta-L-mannose | intracellular | 1.1.1.133, 1.1.1.134 | rfbD [Memar_0187] or MetaCyc_GH7L_187_MONOMER | -
dTDP-4-dehydro-6-deoxy-D-glucose 3,5-epimerase | dTDP-4-dehydro-6-deoxy-L-mannose(2-) <-> dTDP-4-dehydro-6-deoxy-alpha-D-glucose | intracellular | 5.1.3.13 | MEMAR_RS00885 [Memar_0185] or MetaCyc_GH7L_185_MONOMER | -
dTDPglucose 4,6-hydro-lyase | H2O + dTDP-4-dehydro-6-deoxy-alpha-D-glucose <-> dTDP-alpha-D-glucose | intracellular | 4.2.1.46 | rfbB [Memar_0186] or MetaCyc_GH7L_186_MONOMER | -